One subsystem of AGORA2 Clostridium bifermentans ATCC 19299, a genome-scale metabolic model of Clostridium bifermentans ATCC 19299, version 2.01: 96 reactions and 8 genes.

1. 3-oxoacyl-[acyl-carrier-protein] synthase (n-C10:0), EC 2.3.1.41
   proton + Malonyl-[acyl-carrier protein] + Octanoyl-ACP (n-C8:0ACP) -> 3-Oxodecanoyl-[acyl-carrier protein] + acyl carrier protein + Carbon dioxide  (cytosol)
   Genes: g.208271.CDS.2617 and g.208271.CDS.2482

2. 3-oxoacyl-[acyl-carrier-protein] reductase (n-C10:0), EC 1.1.1.100
   3-Oxodecanoyl-[acyl-carrier protein] + proton + Nicotinamide adenine dinucleotide phosphate - reduced <-> (R)-3-Hydroxydecanoyl-[acyl-carrier protein] + Nicotinamide adenine dinucleotide phosphate  (cytosol)
   Genes: g.208271.CDS.2764 or g.208271.CDS.2595 or g.208271.CDS.2818 or g.208271.CDS.2246 or g.208271.CDS.3133

3. 3-hydroxyacyl-[acyl-carrier-protein] dehydratase (n-C10:0), EC 4.2.1.59
   (R)-3-Hydroxydecanoyl-[acyl-carrier protein] -> Water + trans-Dec-2-enoyl-[acyl-carrier protein]  (cytosol)
   Genes: g.208271.CDS.819

4. 10-methyl-undecanoyl-ACPmalonyl-[acyl-carrier-protein] C-acyltransferase (decarboxylating), EC 2.3.1.41
   10-methyl-undecanoyl-ACP + proton + Malonyl-[acyl-carrier protein] -> 12-methyl-3-oxo-tridecanoyl-ACP + acyl carrier protein + Carbon dioxide  (cytosol)
   Genes: g.208271.CDS.2482 and g.208271.CDS.2617

5. 12-methyl-3-oxo-tridecanoyl-ACPNADP+ oxidoreductase, EC 1.1.1.100
   12-methyl-3-oxo-tridecanoyl-ACP + proton + Nicotinamide adenine dinucleotide phosphate - reduced <-> 12-methyl-3-hydroxy-tridecanoyl-ACP + Nicotinamide adenine dinucleotide phosphate  (cytosol)
   Genes: g.208271.CDS.3133 or g.208271.CDS.2246 or g.208271.CDS.2818 or g.208271.CDS.2595 or g.208271.CDS.2764

6. 12-methyl-3-hydroxy-tridecanoyl-ACP hydro-lyase, EC 4.2.1.59
   12-methyl-3-hydroxy-tridecanoyl-ACP -> 12-methyl-trans-tridec-2-enoyl-ACP + Water  (cytosol)
   Genes: g.208271.CDS.819

7. 3-oxoacyl-[acyl-carrier-protein] synthase (n-C12:0), EC 2.3.1.41
   Decanoyl-ACP (n-C10:0ACP) + proton + Malonyl-[acyl-carrier protein] -> 3-Oxododecanoyl-[acyl-carrier protein] + acyl carrier protein + Carbon dioxide  (cytosol)
   Genes: g.208271.CDS.2482 and g.208271.CDS.2617

8. 3-oxoacyl-[acyl-carrier-protein] reductase (n-C12:0), EC 1.1.1.100
   3-Oxododecanoyl-[acyl-carrier protein] + proton + Nicotinamide adenine dinucleotide phosphate - reduced <-> (R)-3-Hydroxydodecanoyl-[acyl-carrier protein] + Nicotinamide adenine dinucleotide phosphate  (cytosol)
   Genes: g.208271.CDS.2246 or g.208271.CDS.3133 or g.208271.CDS.2764 or g.208271.CDS.2595 or g.208271.CDS.2818

9. 3-hydroxyacyl-[acyl-carrier-protein] dehydratase (n-C12:0), EC 4.2.1.59
   (R)-3-Hydroxydodecanoyl-[acyl-carrier protein] -> Water + trans-Dodec-2-enoyl-[acyl-carrier protein]  (cytosol)
   Genes: g.208271.CDS.819

10. 3-oxoacyl-[acyl-carrier-protein] synthase (n-C12:1), EC 2.3.1.41
   cis-dec-3-enoyl-[acyl-carrier protein] (n-C10:1) + proton + Malonyl-[acyl-carrier protein] -> 3-oxo-cis-dodec-5-enoyl-[acyl-carrier protein] + acyl carrier protein + Carbon dioxide  (cytosol)

11. 12-methyl-tridecanoyl-ACPmalonyl-[acyl-carrier-protein] C-acyltransferase (decarboxylating), EC 2.3.1.41
   12-methyl-tridecanoyl-ACP + proton + Malonyl-[acyl-carrier protein] -> 14-methyl-3-oxo-pentadecanoyl-ACP + acyl carrier protein + Carbon dioxide  (cytosol)
   Genes: g.208271.CDS.2617 and g.208271.CDS.2482

12. 14-methyl-3-oxo-pentadecanoyl-ACPNADP+ oxidoreductase, EC 1.1.1.100
   14-methyl-3-oxo-pentadecanoyl-ACP + proton + Nicotinamide adenine dinucleotide phosphate - reduced <-> 14-methyl-3-hydroxy-pentadecanoyl-ACP + Nicotinamide adenine dinucleotide phosphate  (cytosol)
   Genes: g.208271.CDS.2246 or g.208271.CDS.3133 or g.208271.CDS.2764 or g.208271.CDS.2595 or g.208271.CDS.2818

13. 14-methyl-3-hydroxy-pentadecanoyl-ACP hydro-lyase, EC 4.2.1.59
   14-methyl-3-hydroxy-pentadecanoyl-ACP -> 14-methyl-trans-pentadec-2-enoyl-ACP + Water  (cytosol)
   Genes: g.208271.CDS.819

14. 3-oxoacyl-[acyl-carrier-protein] synthase (n-C14:0), EC 2.3.1.41
   Dodecanoyl-ACP (n-C12:0ACP) + proton + Malonyl-[acyl-carrier protein] -> 3-Oxotetradecanoyl-[acyl-carrier protein] + acyl carrier protein + Carbon dioxide  (cytosol)
   Genes: g.208271.CDS.2617 and g.208271.CDS.2482

15. 3-oxoacyl-[acyl-carrier-protein] reductase (n-C14:0), EC 1.1.1.100
   3-Oxotetradecanoyl-[acyl-carrier protein] + proton + Nicotinamide adenine dinucleotide phosphate - reduced <-> (R)-3-Hydroxytetradecanoyl-[acyl-carrier protein] + Nicotinamide adenine dinucleotide phosphate  (cytosol)
   Genes: g.208271.CDS.2818 or g.208271.CDS.2764 or g.208271.CDS.2595 or g.208271.CDS.3133 or g.208271.CDS.2246

16. 3-hydroxyacyl-[acyl-carrier-protein] dehydratase (n-C14:0), EC 4.2.1.59
   (R)-3-Hydroxytetradecanoyl-[acyl-carrier protein] -> Water + trans-Tetradec-2-enoyl-[acyl-carrier protein]  (cytosol)
   Genes: g.208271.CDS.819

17. 3-oxoacyl-[acyl-carrier-protein] synthase (n-C16:0), EC 2.3.1.41
   proton + Malonyl-[acyl-carrier protein] + Myristoyl-ACP (n-C14:0ACP) -> 3-Oxohexadecanoyl-[acyl-carrier protein] + acyl carrier protein + Carbon dioxide  (cytosol)
   Genes: g.208271.CDS.2482 and g.208271.CDS.2617

18. 3-oxoacyl-[acyl-carrier-protein] reductase (n-C16:0), EC 1.1.1.100
   3-Oxohexadecanoyl-[acyl-carrier protein] + proton + Nicotinamide adenine dinucleotide phosphate - reduced <-> R-3-hydroxypalmitoyl-[acyl-carrier protein] + Nicotinamide adenine dinucleotide phosphate  (cytosol)
   Genes: g.208271.CDS.2818 or g.208271.CDS.2595 or g.208271.CDS.2764 or g.208271.CDS.3133 or g.208271.CDS.2246

19. 3-hydroxyacyl-[acyl-carrier-protein] dehydratase (n-C16:0), EC 4.2.1.59
   R-3-hydroxypalmitoyl-[acyl-carrier protein] -> Water + trans-Hexadec-2-enoyl-[acyl-carrier protein]  (cytosol)
   Genes: g.208271.CDS.819

20. 3-oxoacyl-[acyl-carrier-protein] synthase (n-C16:1), EC 2.3.1.41
   proton + Malonyl-[acyl-carrier protein] + cis-tetradec-7-enoyl-[acyl-carrier protein] (n-C14:1) -> 3-oxo-cis-palm-9-eoyl-[acyl-carrier protein] + acyl carrier protein + Carbon dioxide  (cytosol)

21. 3-oxoacyl-[acyl-carrier-protein] synthase (n-C18:0), EC 2.3.1.41
   proton + Malonyl-[acyl-carrier protein] + Palmitoyl-ACP (n-C16:0ACP) -> 3-Oxooctadecanoyl-[acyl-carrier protein] + acyl carrier protein + Carbon dioxide  (cytosol)
   Genes: g.208271.CDS.2482 and g.208271.CDS.2617

22. 3-oxoacyl-[acyl-carrier-protein] reductase (n-C18:0), EC 1.1.1.100
   3-Oxooctadecanoyl-[acyl-carrier protein] + proton + Nicotinamide adenine dinucleotide phosphate - reduced <-> (R)-3-Hydroxyoctadecanoyl-[acyl-carrier protein] + Nicotinamide adenine dinucleotide phosphate  (cytosol)
   Genes: g.208271.CDS.2246 or g.208271.CDS.3133 or g.208271.CDS.2764 or g.208271.CDS.2595 or g.208271.CDS.2818

23. 3-hydroxyacyl-[acyl-carrier-protein] dehydratase (n-C18:0), EC 4.2.1.59
   (R)-3-Hydroxyoctadecanoyl-[acyl-carrier protein] -> Water + trans-octadec-2-enoyl-[acyl-carrier protein]  (cytosol)
   Genes: g.208271.CDS.819

24. 3-oxoacyl-[acyl-carrier-protein] synthase (n-C18:1), EC 2.3.1.41
   proton + cis-hexadec-9-enoyl-[acyl-carrier protein] (n-C16:1) + Malonyl-[acyl-carrier protein] -> 3-oxo-cis-vacc-11-enoyl-[acyl-carrier protein] + acyl carrier protein + Carbon dioxide  (cytosol)

25. 2-methylpropionyl-ACPmalonyl-[acyl-carrier-protein] C-acyltransferase (decarboxylating), EC 2.3.1.41
   2-methylpropionyl-ACP,isobutyryl-ACP + proton + Malonyl-[acyl-carrier protein] -> 4-methyl-3-oxo-pentanoyl-ACP + acyl carrier protein + Carbon dioxide  (cytosol)
   Genes: g.208271.CDS.2482 and g.208271.CDS.2617

26. 4-methyl-3-oxo-pentanoyl-ACPNADP+ oxidoreductase, EC 1.1.1.100
   4-methyl-3-oxo-pentanoyl-ACP + proton + Nicotinamide adenine dinucleotide phosphate - reduced <-> 4-methyl-3-hydroxy-pentanoyl-ACP + Nicotinamide adenine dinucleotide phosphate  (cytosol)
   Genes: g.208271.CDS.2818 or g.208271.CDS.2595 or g.208271.CDS.2764 or g.208271.CDS.3133 or g.208271.CDS.2246

27. 4-methyl-3-hydroxy-pentanoyl-ACP hydro-lyase, EC 4.2.1.59
   4-methyl-3-hydroxy-pentanoyl-ACP -> 4-methyl-trans-pent-2-enoyl-ACP + Water  (cytosol)
   Genes: g.208271.CDS.819

28. 3-methylbutanoyl-ACPmalonyl-[acyl-carrier-protein] C-acyltransferase (decarboxylating), EC 2.3.1.41
   3-methylbutanoyl-ACP,isovaleryl-ACP + proton + Malonyl-[acyl-carrier protein] -> 5-methyl-3-oxo-hexanoyl-ACP + acyl carrier protein + Carbon dioxide  (cytosol)
   Genes: g.208271.CDS.2482 and g.208271.CDS.2617

29. 5-methyl-3-oxo-hexanoyl-ACPNADP+ oxidoreductase, EC 1.1.1.100
   5-methyl-3-oxo-hexanoyl-ACP + proton + Nicotinamide adenine dinucleotide phosphate - reduced <-> 5-methyl-3-hydroxy-hexanoyl-ACP + Nicotinamide adenine dinucleotide phosphate  (cytosol)
   Genes: g.208271.CDS.2818 or g.208271.CDS.2764 or g.208271.CDS.2595 or g.208271.CDS.3133 or g.208271.CDS.2246

30. 5-methyl-3-hydroxy-hexanoyl-ACP hydro-lyase, EC 4.2.1.59
   5-methyl-3-hydroxy-hexanoyl-ACP -> 5-methyl-trans-hex-2-enoyl-ACP + Water  (cytosol)
   Genes: g.208271.CDS.819

31. 5mthex2eACP[c][e]:nad[c]P+ oxidoreductase (A-specific), EC 1.3.1.10
   5-methyl-trans-hex-2-enoyl-ACP + proton + Nicotinamide adenine dinucleotide phosphate - reduced -> 5-methyl-hexanoyl-ACP + Nicotinamide adenine dinucleotide phosphate  (cytosol)

32. 5-methyl-hexanoyl-ACPmalonyl-[acyl-carrier-protein] C-acyltransferase (decarboxylating), EC 2.3.1.41
   5-methyl-hexanoyl-ACP + proton + Malonyl-[acyl-carrier protein] -> 7-methyl-3-oxo-octanoyl-ACP + acyl carrier protein + Carbon dioxide  (cytosol)
   Genes: g.208271.CDS.2482 and g.208271.CDS.2617

33. 7-methyl-3-oxo-octanoyl-ACPNADP+ oxidoreductase, EC 1.1.1.100
   7-methyl-3-oxo-octanoyl-ACP + proton + Nicotinamide adenine dinucleotide phosphate - reduced <-> 7-methyl-3-hydroxy-octanoyl-ACP + Nicotinamide adenine dinucleotide phosphate  (cytosol)
   Genes: g.208271.CDS.3133 or g.208271.CDS.2246 or g.208271.CDS.2818 or g.208271.CDS.2595 or g.208271.CDS.2764

34. 7-methyl-3-hydroxy-octanoyl-ACP hydro-lyase, EC 4.2.1.59
   7-methyl-3-hydroxy-octanoyl-ACP -> 7-methyl-trans-oct-2-enoyl-ACP + Water  (cytosol)
   Genes: g.208271.CDS.819

35. 7mtoct2eACP[c][e]:nad[c]P+ oxidoreductase (A-specific), EC 1.3.1.10
   7-methyl-trans-oct-2-enoyl-ACP + proton + Nicotinamide adenine dinucleotide phosphate - reduced -> 7-methyl-octanoyl-ACP + Nicotinamide adenine dinucleotide phosphate  (cytosol)

36. 7-methyl-octanoyl-ACPmalonyl-[acyl-carrier-protein] C-acyltransferase (decarboxylating), EC 2.3.1.41
   7-methyl-octanoyl-ACP + proton + Malonyl-[acyl-carrier protein] -> 9-methyl-3-oxo-decanoyl-ACP + acyl carrier protein + Carbon dioxide  (cytosol)
   Genes: g.208271.CDS.2482 and g.208271.CDS.2617

37. 9-methyl-3-oxo-decanoyl-ACPNADP+ oxidoreductase, EC 1.1.1.100
   9-methyl-3-oxo-decanoyl-ACP + proton + Nicotinamide adenine dinucleotide phosphate - reduced <-> 9-methyl-3-hydroxy-decanoyl-ACP + Nicotinamide adenine dinucleotide phosphate  (cytosol)
   Genes: g.208271.CDS.2595 or g.208271.CDS.2764 or g.208271.CDS.2818 or g.208271.CDS.2246 or g.208271.CDS.3133

38. 9-methyl-3-hydroxy-decanoyl-ACP hydro-lyase, EC 4.2.1.59
   9-methyl-3-hydroxy-decanoyl-ACP -> 9-methyl-trans-dec-2-enoyl-ACP + Water  (cytosol)
   Genes: g.208271.CDS.819

39. 9mtdec2eACP[c][e]:nad[c]P+ oxidoreductase (A-specific, EC 1.3.1.10
   9-methyl-trans-dec-2-enoyl-ACP + proton + Nicotinamide adenine dinucleotide phosphate - reduced -> 9-methyl-decanoyl-ACP + Nicotinamide adenine dinucleotide phosphate  (cytosol)

40. 9-methyl-decanoyl-ACPmalonyl-[acyl-carrier-protein] C-acyltransferase (decarboxylating), EC 2.3.1.41
   9-methyl-decanoyl-ACP + proton + Malonyl-[acyl-carrier protein] -> 11-methyl-3-oxo-dodecanoyl-ACP + acyl carrier protein + Carbon dioxide  (cytosol)
   Genes: g.208271.CDS.2482 and g.208271.CDS.2617

41. 11-methyl-3-oxo-dodecanoyl-ACPNADP+ oxidoreductase, EC 1.1.1.100
   11-methyl-3-oxo-dodecanoyl-ACP + proton + Nicotinamide adenine dinucleotide phosphate - reduced <-> 11-methyl-3-hydroxy-dodecanoyl-ACP + Nicotinamide adenine dinucleotide phosphate  (cytosol)
   Genes: g.208271.CDS.2246 or g.208271.CDS.3133 or g.208271.CDS.2595 or g.208271.CDS.2764 or g.208271.CDS.2818

42. 11-methyl-3-hydroxy-dodecanoyl-ACP hydro-lyase, EC 4.2.1.59
   11-methyl-3-hydroxy-dodecanoyl-ACP -> 11-methyl-trans-dodec-2-enoyl-ACP + Water  (cytosol)
   Genes: g.208271.CDS.819

43. 11mtddec2eACP[c][e]:nad[c]P+ oxidoreductase (A-specific), EC 1.3.1.10
   11-methyl-trans-dodec-2-enoyl-ACP + proton + Nicotinamide adenine dinucleotide phosphate - reduced -> 11-methyl-dodecanoyl-ACP + Nicotinamide adenine dinucleotide phosphate  (cytosol)

44. 11-methyl-dodecanoyl-ACPmalonyl-[acyl-carrier-protein] C-acyltransferase (decarboxylating), EC 2.3.1.41
   11-methyl-dodecanoyl-ACP + proton + Malonyl-[acyl-carrier protein] -> 13-methyl-3-oxo-tetra-decanoyl-ACP + acyl carrier protein + Carbon dioxide  (cytosol)
   Genes: g.208271.CDS.2482 and g.208271.CDS.2617

45. 13-methyl-3-oxo-tetra-decanoyl-ACPNADP+ oxidoreductase, EC 1.1.1.100
   13-methyl-3-oxo-tetra-decanoyl-ACP + proton + Nicotinamide adenine dinucleotide phosphate - reduced <-> 13-methyl-3-hydroxy-tetra-decanoyl-ACP + Nicotinamide adenine dinucleotide phosphate  (cytosol)
   Genes: g.208271.CDS.3133 or g.208271.CDS.2246 or g.208271.CDS.2818 or g.208271.CDS.2764 or g.208271.CDS.2595

46. 13-methyl-3-hydroxy-tetra-decanoyl-ACP hydro-lyase, EC 4.2.1.59
   13-methyl-3-hydroxy-tetra-decanoyl-ACP -> 13-methyl-trans-tetra-dec-2-enoyl-ACP + Water  (cytosol)
   Genes: g.208271.CDS.819

47. 13mtmrs2eACP[c][e]:nad[c]P+ oxidoreductase (A-specific), EC 1.3.1.10
   13-methyl-trans-tetra-dec-2-enoyl-ACP + proton + Nicotinamide adenine dinucleotide phosphate - reduced -> 13-methyl-tetra-decanoyl-ACP + Nicotinamide adenine dinucleotide phosphate  (cytosol)

48. 13-methyl-tetra-decanoyl-ACPmalonyl-[acyl-carrier-protein] C-acyltransferase (decarboxylating), EC 2.3.1.41
   13-methyl-tetra-decanoyl-ACP + proton + Malonyl-[acyl-carrier protein] -> 15-methyl-3-oxo-hexa-decanoyl-ACP + acyl carrier protein + Carbon dioxide  (cytosol)
   Genes: g.208271.CDS.2617 and g.208271.CDS.2482

49. 15-methyl-3-oxo-hexa-decanoyl-ACPNADP+ oxidoreductase, EC 1.1.1.100
   15-methyl-3-oxo-hexa-decanoyl-ACP + proton + Nicotinamide adenine dinucleotide phosphate - reduced <-> 15-methyl-3-hydroxy-hexa-decanoyl-ACP + Nicotinamide adenine dinucleotide phosphate  (cytosol)
   Genes: g.208271.CDS.2818 or g.208271.CDS.2595 or g.208271.CDS.2764 or g.208271.CDS.3133 or g.208271.CDS.2246

50. 15-methyl-3-hydroxy-hexa-decanoyl-ACP hydro-lyase, EC 4.2.1.59
   15-methyl-3-hydroxy-hexa-decanoyl-ACP -> 15-methyl-trans-hexa-dec-2-enoyl-ACP + Water  (cytosol)
   Genes: g.208271.CDS.819

51. 15mtpalm2eACP[c][e]:nad[c]P+ oxidoreductase (A-specific), EC 1.3.1.10
   15-methyl-trans-hexa-dec-2-enoyl-ACP + proton + Nicotinamide adenine dinucleotide phosphate - reduced -> 15-methyl-hexa-decanoyl-ACP + Nicotinamide adenine dinucleotide phosphate  (cytosol)

52. 4-methyl-3-oxo-hexanoyl-ACPmalonyl-[acyl-carrier-protein] C-acyltransferase (decarboxylating), EC 2.3.1.41
   2-methylbutanoyl-ACP,2-methylbutyryl-ACP + proton + Malonyl-[acyl-carrier protein] -> 4-methyl-3-oxo-hexanoyl-ACP + acyl carrier protein + Carbon dioxide  (cytosol)
   Genes: g.208271.CDS.2617 and g.208271.CDS.2482

53. 4-methyl-3-oxo-hexanoyl-ACPNADP+ oxidoreductase, EC 1.1.1.100
   4-methyl-3-oxo-hexanoyl-ACP + proton + Nicotinamide adenine dinucleotide phosphate - reduced <-> 4-methyl-3-hydroxy-hexanoyl-ACP + Nicotinamide adenine dinucleotide phosphate  (cytosol)
   Genes: g.208271.CDS.2764 or g.208271.CDS.2595 or g.208271.CDS.2818 or g.208271.CDS.2246 or g.208271.CDS.3133

54. 4-methyl-3-hydroxy-hexanoyl-ACP hydro-lyase, EC 4.2.1.59
   4-methyl-3-hydroxy-hexanoyl-ACP -> 4-methyl-trans-hex-2-enoyl-ACP + Water  (cytosol)
   Genes: g.208271.CDS.819

55. 4mthex2eACP[c][e]:nad[c]P+ oxidoreductase (A-specific), EC 1.3.1.10
   4-methyl-trans-hex-2-enoyl-ACP + proton + Nicotinamide adenine dinucleotide phosphate - reduced -> 4-methyl-hexanoyl-ACP + Nicotinamide adenine dinucleotide phosphate  (cytosol)

56. 4-methyl-hexanoyl-ACPmalonyl-[acyl-carrier-protein] C-acyltransferase (decarboxylating), EC 2.3.1.41
   4-methyl-hexanoyl-ACP + proton + Malonyl-[acyl-carrier protein] -> 6-methyl-3-oxo-octanoyl-ACP + acyl carrier protein + Carbon dioxide  (cytosol)
   Genes: g.208271.CDS.2482 and g.208271.CDS.2617

57. 6-methyl-3-oxo-octanoyl-ACPNADP+ oxidoreductase, EC 1.1.1.100
   6-methyl-3-oxo-octanoyl-ACP + proton + Nicotinamide adenine dinucleotide phosphate - reduced <-> 6-methyl-3-hydroxy-octanoyl-ACP + Nicotinamide adenine dinucleotide phosphate  (cytosol)
   Genes: g.208271.CDS.3133 or g.208271.CDS.2246 or g.208271.CDS.2818 or g.208271.CDS.2595 or g.208271.CDS.2764

58. 6-methyl-3-hydroxy-octanoyl-ACP hydro-lyase, EC 4.2.1.59
   6-methyl-3-hydroxy-octanoyl-ACP -> 6-methyl-trans-oct-2-enoyl-ACP + Water  (cytosol)
   Genes: g.208271.CDS.819

59. 6mtoct2eACP[c][e]:nad[c]P+ oxidoreductase (A-specific), EC 1.3.1.10
   6-methyl-trans-oct-2-enoyl-ACP + proton + Nicotinamide adenine dinucleotide phosphate - reduced -> 6-methyl-octanoyl-ACP + Nicotinamide adenine dinucleotide phosphate  (cytosol)

60. 6-methyl-octanoyl-ACPmalonyl-[acyl-carrier-protein] C-acyltransferase (decarboxylating), EC 2.3.1.41
   6-methyl-octanoyl-ACP + proton + Malonyl-[acyl-carrier protein] -> 8-methyl-3-oxo-decanoyl-ACP + acyl carrier protein + Carbon dioxide  (cytosol)
   Genes: g.208271.CDS.2617 and g.208271.CDS.2482

61. 8-methyl-3-oxo-decanoyl-ACPNADP+ oxidoreductase, EC 1.1.1.100
   8-methyl-3-oxo-decanoyl-ACP + proton + Nicotinamide adenine dinucleotide phosphate - reduced <-> 8-methyl-3-hydroxy-decanoyl-ACP + Nicotinamide adenine dinucleotide phosphate  (cytosol)
   Genes: g.208271.CDS.2595 or g.208271.CDS.2764 or g.208271.CDS.2818 or g.208271.CDS.2246 or g.208271.CDS.3133

62. 8-methyl-3-hydroxy-decanoyl-ACP hydro-lyase, EC 4.2.1.59
   8-methyl-3-hydroxy-decanoyl-ACP -> 8-methyl-trans-dec-2-enoyl-ACP + Water  (cytosol)
   Genes: g.208271.CDS.819

63. 8mtdec2eACP[c][e]:nad[c]P+ oxidoreductase (A-specific), EC 1.3.1.10
   8-methyl-trans-dec-2-enoyl-ACP + proton + Nicotinamide adenine dinucleotide phosphate - reduced -> 8-methyl-decanoyl-ACP + Nicotinamide adenine dinucleotide phosphate  (cytosol)

64. 8-methyl-decanoyl-ACPmalonyl-[acyl-carrier-protein] C-acyltransferase (decarboxylating), EC 2.3.1.41
   8-methyl-decanoyl-ACP + proton + Malonyl-[acyl-carrier protein] -> 10-methyl-3-oxo-dodecanoyl-ACP + acyl carrier protein + Carbon dioxide  (cytosol)
   Genes: g.208271.CDS.2617 and g.208271.CDS.2482

65. 10-methyl-3-oxo-dodecanoyl-ACPNADP+ oxidoreductase, EC 1.1.1.100
   10-methyl-3-oxo-dodecanoyl-ACP + proton + Nicotinamide adenine dinucleotide phosphate - reduced <-> 10-methyl-3-hydroxy-dodecanoyl-ACP + Nicotinamide adenine dinucleotide phosphate  (cytosol)
   Genes: g.208271.CDS.2764 or g.208271.CDS.2595 or g.208271.CDS.2818 or g.208271.CDS.2246 or g.208271.CDS.3133

66. 10-methyl-3-hydroxy-dodecanoyl-ACP hydro-lyase, EC 4.2.1.59
   10-methyl-3-hydroxy-dodecanoyl-ACP -> 10-methyl-trans-dodec-2-enoyl-ACP + Water  (cytosol)
   Genes: g.208271.CDS.819

67. 10mtddec2eACP[c][e]:nad[c]P+ oxidoreductase (A-specific), EC 1.3.1.10
   10-methyl-trans-dodec-2-enoyl-ACP + proton + Nicotinamide adenine dinucleotide phosphate - reduced -> 10-methyl-dodecanoyl-ACP + Nicotinamide adenine dinucleotide phosphate  (cytosol)

68. 10-methyl-dodecanoyl-ACPmalonyl-[acyl-carrier-protein] C-acyltransferase (decarboxylating), EC 2.3.1.41
   10-methyl-dodecanoyl-ACP + proton + Malonyl-[acyl-carrier protein] -> 12-methyl-3-oxo-tetra-decanoyl-ACP + acyl carrier protein + Carbon dioxide  (cytosol)
   Genes: g.208271.CDS.2617 and g.208271.CDS.2482

69. 12-methyl-3-oxo-tetra-decanoyl-ACPNADP+ oxidoreductase, EC 1.1.1.100
   12-methyl-3-oxo-tetra-decanoyl-ACP + proton + Nicotinamide adenine dinucleotide phosphate - reduced <-> 12-methyl-3-hydroxy-tetra-decanoyl-ACP + Nicotinamide adenine dinucleotide phosphate  (cytosol)
   Genes: g.208271.CDS.2246 or g.208271.CDS.3133 or g.208271.CDS.2595 or g.208271.CDS.2764 or g.208271.CDS.2818

70. 12-methyl-3-hydroxy-tetra-decanoyl-ACP hydro-lyase, EC 4.2.1.59
   12-methyl-3-hydroxy-tetra-decanoyl-ACP -> 12-methyl-trans-tetra-dec-2-enoyl-ACP + Water  (cytosol)
   Genes: g.208271.CDS.819

71. 12mtmrs2eACP[c][e]:nad[c]P+ oxidoreductase (A-specific), EC 1.3.1.10
   12-methyl-trans-tetra-dec-2-enoyl-ACP + proton + Nicotinamide adenine dinucleotide phosphate - reduced -> 12-methyl-tetra-decanoyl-ACP + Nicotinamide adenine dinucleotide phosphate  (cytosol)

72. 12-methyl-tetra-decanoyl-ACPmalonyl-[acyl-carrier-protein] C-acyltransferase (decarboxylating), EC 2.3.1.41
   12-methyl-tetra-decanoyl-ACP + proton + Malonyl-[acyl-carrier protein] -> 14-methyl-3-oxo-hexa-decanoyl-ACP + acyl carrier protein + Carbon dioxide  (cytosol)
   Genes: g.208271.CDS.2482 and g.208271.CDS.2617

73. 14-methyl-3-oxo-hexa-decanoyl-ACPNADP+ oxidoreductase, EC 1.1.1.100
   14-methyl-3-oxo-hexa-decanoyl-ACP + proton + Nicotinamide adenine dinucleotide phosphate - reduced <-> 14-methyl-3-hydroxy-hexa-decanoyl-ACP + Nicotinamide adenine dinucleotide phosphate  (cytosol)
   Genes: g.208271.CDS.3133 or g.208271.CDS.2246 or g.208271.CDS.2818 or g.208271.CDS.2764 or g.208271.CDS.2595

74. 14-methyl-3-hydroxy-hexa-decanoyl-ACP hydro-lyase, EC 4.2.1.59
   14-methyl-3-hydroxy-hexa-decanoyl-ACP -> 14-methyl-trans-hexa-dec-2-enoyl-ACP + Water  (cytosol)
   Genes: g.208271.CDS.819

75. 14mtpalm2eACP[c][e]:nad[c]P+ oxidoreductase (A-specific), EC 1.3.1.10
   14-methyl-trans-hexa-dec-2-enoyl-ACP + proton + Nicotinamide adenine dinucleotide phosphate - reduced -> 14-methyl-hexa-decanoyl-ACP + Nicotinamide adenine dinucleotide phosphate  (cytosol)

76. 4-methyl-pentanoyl-ACPmalonyl-[acyl-carrier-protein] C-acyltransferase (decarboxylating), EC 2.3.1.41
   4-methyl-pentanoyl-ACP + proton + Malonyl-[acyl-carrier protein] -> 6-methyl-3-oxo-heptanoyl-ACP + acyl carrier protein + Carbon dioxide  (cytosol)
   Genes: g.208271.CDS.2482 and g.208271.CDS.2617

77. 6-methyl-3-oxo-heptanoyl-ACPNADP+ oxidoreductase, EC 1.1.1.100
   6-methyl-3-oxo-heptanoyl-ACP + proton + Nicotinamide adenine dinucleotide phosphate - reduced <-> 6-methyl-3-hydroxy-heptanoyl-ACP + Nicotinamide adenine dinucleotide phosphate  (cytosol)
   Genes: g.208271.CDS.2246 or g.208271.CDS.3133 or g.208271.CDS.2764 or g.208271.CDS.2595 or g.208271.CDS.2818

78. 6-methyl-3-hydroxy-heptanoyl-ACP hydro-lyase, EC 4.2.1.59
   6-methyl-3-hydroxy-heptanoyl-ACP -> 6-methyl-trans-hept-2-enoyl-ACP + Water  (cytosol)
   Genes: g.208271.CDS.819

79. 3-oxoacyl-[acyl-carrier-protein] synthase (n-C6:0), EC 2.3.1.41
   Butyryl-ACP (n-C4:0ACP) + proton + Malonyl-[acyl-carrier protein] -> 3-Oxohexanoyl-[acyl-carrier protein] + acyl carrier protein + Carbon dioxide  (cytosol)
   Genes: g.208271.CDS.2617 and g.208271.CDS.2482

80. 3-oxoacyl-[acyl-carrier-protein] reductase (n-C6:0), EC 1.1.1.100
   3-Oxohexanoyl-[acyl-carrier protein] + proton + Nicotinamide adenine dinucleotide phosphate - reduced <-> (R)-3-Hydroxyhexanoyl-[acyl-carrier protein] + Nicotinamide adenine dinucleotide phosphate  (cytosol)
   Genes: g.208271.CDS.2764 or g.208271.CDS.2595 or g.208271.CDS.2818 or g.208271.CDS.2246 or g.208271.CDS.3133

81. 3-hydroxyacyl-[acyl-carrier-protein] dehydratase (n-C6:0), EC 4.2.1.59
   (R)-3-Hydroxyhexanoyl-[acyl-carrier protein] -> Water + trans-Hex-2-enoyl-[acyl-carrier protein]  (cytosol)
   Genes: g.208271.CDS.819

82. 6-methyl-heptanoyl-ACPmalonyl-[acyl-carrier-protein] C-acyltransferase (decarboxylating), EC 2.3.1.41
   6-methyl-heptanoyl-ACP + proton + Malonyl-[acyl-carrier protein] -> 8-methyl-3-oxo-nonanoyl-ACP + acyl carrier protein + Carbon dioxide  (cytosol)
   Genes: g.208271.CDS.2482 and g.208271.CDS.2617

83. 8-methyl-3-oxo-nonanoyl-ACPNADP+ oxidoreductase, EC 1.1.1.100
   8-methyl-3-oxo-nonanoyl-ACP + proton + Nicotinamide adenine dinucleotide phosphate - reduced <-> 8-methyl-3-hydroxy-nonanoyl-ACP + Nicotinamide adenine dinucleotide phosphate  (cytosol)
   Genes: g.208271.CDS.2246 or g.208271.CDS.3133 or g.208271.CDS.2595 or g.208271.CDS.2764 or g.208271.CDS.2818

84. 8-methyl-3-hydroxy-nonanoyl-ACP hydro-lyase, EC 4.2.1.59
   8-methyl-3-hydroxy-nonanoyl-ACP -> 8-methyl-trans-non-2-enoyl-ACP + Water  (cytosol)
   Genes: g.208271.CDS.819

85. 3-oxoacyl-[acyl-carrier-protein] synthase (n-C8:0), EC 2.3.1.41
   proton + Hexanoyl-ACP (n-C6:0ACP) + Malonyl-[acyl-carrier protein] -> 3-Oxooctanoyl-[acyl-carrier protein] + acyl carrier protein + Carbon dioxide  (cytosol)
   Genes: g.208271.CDS.2617 and g.208271.CDS.2482

86. 3-oxoacyl-[acyl-carrier-protein] reductase (n-C8:0), EC 1.1.1.100
   3-Oxooctanoyl-[acyl-carrier protein] + proton + Nicotinamide adenine dinucleotide phosphate - reduced <-> (R)-3-Hydroxyoctanoyl-[acyl-carrier protein] + Nicotinamide adenine dinucleotide phosphate  (cytosol)
   Genes: g.208271.CDS.2595 or g.208271.CDS.2764 or g.208271.CDS.2818 or g.208271.CDS.2246 or g.208271.CDS.3133

87. 3-hydroxyacyl-[acyl-carrier-protein] dehydratase (n-C8:0), EC 4.2.1.59
   (R)-3-Hydroxyoctanoyl-[acyl-carrier protein] -> Water + trans-Oct-2-enoyl-[acyl-carrier protein]  (cytosol)
   Genes: g.208271.CDS.819

88. 8-methyl-nonanoyl-ACPmalonyl-[acyl-carrier-protein] C-acyltransferase (decarboxylating), EC 2.3.1.41
   8-methyl-nonanoyl-ACP + proton + Malonyl-[acyl-carrier protein] -> 10-methyl-3-oxo-undecanoyl-ACP + acyl carrier protein + Carbon dioxide  (cytosol)
   Genes: g.208271.CDS.2482 and g.208271.CDS.2617

89. 10-methyl-3-oxo-undecanoyl-ACPNADP+ oxidoreductase, EC 1.1.1.100
   10-methyl-3-oxo-undecanoyl-ACP + proton + Nicotinamide adenine dinucleotide phosphate - reduced <-> 10-methyl-3-hydroxy-undecanoyl-ACP + Nicotinamide adenine dinucleotide phosphate  (cytosol)
   Genes: g.208271.CDS.2818 or g.208271.CDS.2595 or g.208271.CDS.2764 or g.208271.CDS.3133 or g.208271.CDS.2246

90. 10-methyl-3-hydroxy-undecanoyl-ACP hydro-lyase, EC 4.2.1.59
   10-methyl-3-hydroxy-undecanoyl-ACP -> 10-methyl-trans-undec-2-enoyl-ACP + Water  (cytosol)
   Genes: g.208271.CDS.819

91. enoyl-[acyl-carrier-protein] reductase (NADH) (n-C12:1), EC 1.3.1.9
   proton + Nicotinamide adenine dinucleotide - reduced + trans-3-cis-5-dodecenoyl-[acyl-carrier protein] -> cis-dodec-5-enoyl-[acyl-carrier protein] (n-C12:1) + Nicotinamide adenine dinucleotide  (cytosol)

92. 3-oxoacyl-[acyl-carrier-protein] synthase (n-C14:1), EC 2.3.1.41
   cis-dodec-5-enoyl-[acyl-carrier protein] (n-C12:1) + proton + Malonyl-[acyl-carrier protein] -> 3-oxo-cis-myristol-7-eoyl-[acyl-carrier protein] + acyl carrier protein + Carbon dioxide  (cytosol)

93. 3-hydroxyacyl-CoA dehydratase (3-hydroxyisobutyryl-CoA), EC 4.2.1.17
   2-Methylprop-2-enoyl-CoA + Water -> (S)-3-Hydroxyisobutyryl-CoA  (cytosol)

94. beta-ketoacyl-ACP synthase, EC 2.3.1.41
   Acetyl-ACP + proton + Malonyl-[acyl-carrier protein] -> acyl carrier protein + Acetoacetyl-ACP + Carbon dioxide  (cytosol)
   Genes: g.208271.CDS.2617 and g.208271.CDS.2482

95. 3-oxoacyl-[acyl-carrier-protein] reductase (n-C4:0), EC 1.1.1.100
   Acetoacetyl-ACP + proton + Nicotinamide adenine dinucleotide phosphate - reduced <-> (3R)-3-Hydroxyacyl-[acyl-carrier protein] + Nicotinamide adenine dinucleotide phosphate  (cytosol)
   Genes: g.208271.CDS.2595 or g.208271.CDS.2764 or g.208271.CDS.2818 or g.208271.CDS.2246 or g.208271.CDS.3133

96. 3-hydroxyacyl-[acyl-carrier-protein] dehydratase (n-C4:0), EC 4.2.1.59
   (3R)-3-Hydroxyacyl-[acyl-carrier protein] -> But-2-enoyl-[acyl-carrier protein] + Water  (cytosol)
   Genes: g.208271.CDS.819

Genes: g.208271.CDS.819, g.208271.CDS.2764, g.208271.CDS.2595, g.208271.CDS.2818, g.208271.CDS.2246, g.208271.CDS.3133, g.208271.CDS.2617, g.208271.CDS.2482

Subsystem: Fatty acid synthesis